mbry_add_from_modelseed_3 (xinlia/BuildGEM), a genome-scale metabolic model of Methylocystis bryophila: subsystems with one or two reactions
The model file names no subsystems; reactions are grouped by the subsystem or pathway that their identifiers have in BiGG, VMH, KEGG or MetaCyc, so a group may be only a fragment of its pathway.

heterolactic fermentation
1. rxn11040 (rxn11040_c0), EC 1.1.1.343, 1.1.1.44
   NAD + 6-Phospho-D-gluconate -> NADH + CO2 + D-Ribulose5-phosphate  (cytosol)

Pentose and glucuronate interconversions
1. UTP:alpha-D-glucose-1-phosphate uridylyltransferase (rxn00213_c0), EC 2.7.7.9
   UTP + Glucose-1-phosphate -> UDP-glucose + PPi  (cytosol)
2. UDP-glucose:NAD+ 6-oxidoreductase (rxn00211_c0), EC 1.1.1.22
   H2O + 2 NAD + UDP-glucose <-> UDPglucuronate + 2 NADH + 3 H+  (cytosol)

Ascorbate and aldarate metabolism
1. D-Glucuronolactone:NAD+ oxidoreductase (rxn02122_c0), EC 1.2.1.3
   Glucurone + 2 H2O + NAD <-> D-Glucarate + NADH + 3 H+  (cytosol)

fatty acid elongation -- saturated
1. (3R)-3-Hydroxyacyl-[acyl-carrier-protein]:NADP+ oxidoreductase (rxn06237_c0), EC 1.1.1.100
   (R)-3-Hydroxyacyl-[acyl-carrier protein] + NADP <-> 3-Oxoacyl-[acyl-carrier protein] + NADPH + H+  (cytosol)
2. 3-Hydroxyacyl-[acyl-carrier protein] dehydratase (rxn17757_c0), EC 4.2.1.-
   (R)-3-Hydroxyacyl-[acyl-carrier protein] <-> H2O + trans-2,3-Dehydroacyl-[acyl-carrier protein]  (cytosol)

S-methyl-5-thio-alpha-D-ribose 1-phosphate degradation II
1. O-acetyl-L-homoserine:methanethiol 3-amino-3-carboxypropyltransferase (rxn00453_c0), EC 2.5.1.49, 4.2.99.10
   MTTL + O-Acetyl-L-homoserine -> Acetate + L-Methionine + H+  (cytosol)

Fluorobenzoate degradation
1. 4-fluoromuconolactone lactonohydrolase (rxn07909_c0), EC 3.1.1.45
   4-Fluoromuconolactone + H2O -> F- + 2 H+ + Maleylacetate  (cytosol)
2. 5-fluoromuconolactone lactonohydrolase (rxn07908_c0), EC 3.1.1.45
   5-Fluoromuconolactone + H2O -> 2 H+ + F- + Maleylacetate  (cytosol)

Taurine and hypotaurine metabolism
1. acetyl-CoA:phosphate acetyltransferase (rxn00173_c0), EC 2.3.1.8
   Phosphate + Acetyl-CoA <-> CoA + Acetylphosphate  (cytosol)
2. ATP:acetate phosphotransferase (rxn00225_c0), EC 2.7.2.1, 2.7.2.15
   ATP + Acetate <-> ADP + Acetylphosphate  (cytosol)

D-Alanine metabolism
1. alanine racemase (rxn00283_c0), EC 5.1.1.1
   L-Alanine <-> D-Alanine  (cytosol)
2. D-AlanineD-Alanine ligase (ADP-forming) (rxn00851_c0), EC 6.3.2.4
   2 D-Alanine + ATP -> ADP + Phosphate + H+ + Ala-Ala  (cytosol)

Naphthalene degradation
1. 1-hydroxymethylnaphthalene:NAD+ oxidoreductase (rxn04726_c0), EC 1.1.1.1
   1-Naphthalenemethanol + NAD -> 1-Naphthaldehyde + NADH + H+  (cytosol)
2. (2-naphthyl)methanol:NAD+ oxidoreductase (rxn04736_c0), EC 1.1.1.1
   (2-Naphthyl)methanol + NAD -> 2-Naphthaldehyde + NADH + H+  (cytosol)

Carbon fixation pathways in prokaryotes
1. propanoyl-CoA:NADP+ 2-oxidoreductase (rxn00668_c0), EC 1.3.1.-, 1.3.1.84
   NADPH + H+ + Acrylyl-CoA -> NADP + Propionyl-CoA  (cytosol)

Styrene degradation
1. rxn03798 (rxn03798_c0), EC 2.8.3.1
   Acetate + Lactoyl-CoA -> Acetyl-CoA + L-Lactate  (cytosol)
2. AMID5 (rxn03839_c0), EC 3.5.1.4
   Acrylate + NH3 -> Acrylamide + H2O  (cytosol)

C5-Branched dibasic acid metabolism
1. Itaconate:CoA ligase (ADP-forming) (rxn01731_c0), EC 6.2.1.5
   Itaconate + ATP + CoA <-> Itaconyl-CoA + ADP + Phosphate  (cytosol)

Butirosin and neomycin biosynthesis
1. FMNH2:NADP+ oxidoreductase (rxn03975_c0), EC 1.5.1.-, 1.5.1.29, 1.5.1.38
   FMNH2 + NADP -> NADPH + FMN + H+  (cytosol)

superpathway of branched chain amino acid biosynthesis
1. (R)-2,3-Dihydroxy-3-methylbutanoate:NADP+ oxidoreductase (isomerizing) (rxn15466_c0), EC 1.1.1.86
   NADP + (2R)-2,3-dihydroxy-3-methylbutanoate -> NADPH + H+ + (2S)-2-hydroxy-2-methyl-3-oxobutanoate  (cytosol)

molybdenum cofactor biosynthesis
1. ATP:molybdopterin adenylyltransferase (rxn16574_c0), EC 2.7.7.75
   ATP + Molybdopterin -> 5'-O-{[({[(5aR,8R,9aR)-2-amino-4-oxo-6-sulfanyl-7-sulfido-3,5,5a,8,9a,10-hexahydro-4H-pyrano[3,2-g]pteridin-8-yl]methoxy}phosphinato)oxy]phosphinato}adenosine + PPi  (cytosol)
2. adenylyl-molybdopterin:molybdate molybdate transferase (AMP-forming) (rxn16583_c0), EC 2.10.1.1
   Molybdate + H+ + 5'-O-{[({[(5aR,8R,9aR)-2-amino-4-oxo-6-sulfanyl-7-sulfido-3,5,5a,8,9a,10-hexahydro-4H-pyrano[3,2-g]pteridin-8-yl]methoxy}phosphinato)oxy]phosphinato}adenosine -> Mo-molybdopterin + H2O + AMP  (cytosol)

Caprolactam degradation
1. N-cyclohexylformamide hydro-lyase (rxn04023_c0), EC 4.2.1.103
   N-Cyclohexylformamide + H+ -> Cyclohexyl isocyanide + H2O  (cytosol)
2. epsilon-Caprolactone lactonohydrolase (rxn02663_c0), EC 3.1.1.-, 3.1.1.17
   2-Oxepanone + H2O -> 6-Hydroxyhexanoate + H+  (cytosol)

Phenylpropanoid biosynthesis
1. beta-D-Glucosyl-2-coumarinate glucohydrolase (rxn03402_c0), EC 3.2.1.21
   beta-D-Glucosyl-2-coumarinate + H2O -> 2-Coumarinate + D-Glucose  (cytosol)